L-histidine degradation VI in Klebsiella oxytoca
Subsystem of Klebsiella_oxytoca_Metacyc (JunGeng/Microbiota-D3), a genome-scale metabolic model of Klebsiella oxytoca. It holds 3 reactions and 6 genes.

- L-histidine => ammonium + urocanate in the system. histidase (EC 4.3.1.3), encoded by WP_025108118.1 or WP_047724365.1.
- urocanate + H2O => 4-imidazolone-5-propanoate in the system. urocanase (EC 4.2.1.49), encoded by WP_004849031.1 or WP_047724360.1.
- 4-imidazolone-5-propanoate + H2O => N-formimino-L-glutamate in the system. imidazolone-5-propionate hydrolase;imidazole propionase;imidazolonepropionase (EC 3.5.2.7), encoded by WP_047724357.1 or WP_047725132.1. PMID 16990261.